TparvaMuguga (maureencarey/paradigm): Exchange and demand reactions
Organism: an organism or community that the file does not name
145 reactions.

Boundary reactions, extracellular, both ways: L-Arabinose; CO2; Copper; L-Cysteine; Dodecanoate (n-C12:0); Iron (Fe3+); Hydrogen peroxide; Myo-Inositol; Potassium; Sodium; Protoheme C34H30FeN4O4; Putrescine; L-Threonine; Tetradecanoate (n-C14:0); Urea CH4N2O; Zinc; Acetate; H+; Citrate; Cold adapted KDO(2)-lipid (A); Reduced glutathione; L-Isoleucine; IMP; Magnesium; Manganese; Octadecenoate (n-C18:1); Phosphate; KDO(2)-lipid IV(A); 2-Oxoglutarate; H2O; Hexadecanoate (n-C16:0); Hexadecenoate (n-C16:1); Octadecanoate (n-C18:0); Glycerol; O2; L-Proline; D-Ribose; D-Fructose; D-Glucose; Bicarbonate; Calcium; Fumarate; D-Galactose; L-Malate; Fe2+; IDP; Taurocholic acid; L-Alanine; Formate; Glycine betaine; L-Leucine; D-Mannose; Succinate; L-Valine; Nickel; Phosphatidylethanolamine (18:0/18:2(9Z,12Z)); Phosphatidylethanolamine (18:1(11Z)/18:2(9Z,12Z)); Phosphatidylethanolamine (18:1(11Z)/18:3(5Z,9Z,12Z)); Phosphatidylethanolamine (18:1(9Z)/18:1(9Z)); Phosphatidylethanolamine (18:1(9Z)/18:4(5Z,9Z,12Z,15Z)); Phosphatidylglycerophosphate (1-(11Z)-octadecenoyl,2-hexadecanoyl, 18:1(11Z)/16:0); R Acetoin; Dihydroneopterin; 2-Amino-4-hydroxy-6-(erythro-1,2,3-trihydroxypropyl)dihydropteridine triphosphate; Decanoate (n-C10:0); Hexanoate (n-C6:0); Core oligosaccharide lipid A; KDO(2)-lipid (A); Octanoate (n-C8:0); Nitrite; 1-Phosphatidyl-D-myo-inositol (1-(9Z)-octadecenoyl,2-hexadecanoyl, 18:1(9Z)/16:0); Phosphatidylethanolamine (18:0/18:1(9Z)); Phosphatidylethanolamine (18:1(9Z)/18:2(9Z,12Z)); Phosphatidylglycerol (1-(11Z)-octadecenoyl,2-hexadecanoyl, 18:1(11Z)/16:0); Phosphatidylglycerol (1-(9Z)-octadecenoyl,2-hexadecanoyl, 18:1(9Z)/16:0); Phosphatidylglycerophosphate (1-(9Z)-octadecenoyl,2-hexadecanoyl, 18:1(9Z)/16:0); Cob II alamin; Ferrichrome C24H38FeN9O11; Oxidized glutathione; Coenzyme A; Tetradecenoate (n-C14:1); D-Allose; Co2+; Phosphatidylethanolamine (18:0/18:3(5Z,9Z,12Z)); Phosphatidylethanolamine (18:0/18:4(5Z,9Z,12Z,15Z)); Phosphatidylethanolamine (18:1(11Z)/18:1(9Z)); Phosphatidylethanolamine (18:1(11Z)/18:4(5Z,9Z,12Z,15Z)); Phosphatidylethanolamine (18:2(9Z,12Z)/18:3(5Z,9Z,12Z)); Chitobiose; 1-Phosphatidyl-D-myo-inositol (1-(11Z)-octadecenoyl,2-hexadecanoyl, 18:1(11Z)/16:0); Phosphatidylethanolamine (18:1(9Z)/18:3(5Z,9Z,12Z)); Ferrocytochrome c6; Ferricytochrome c6; Heptosyl-glucosyl-heptosyl-heptosyl-kdo2-lipidA; Heptosyl-glucosyl-heptosyl-heptosyl-kdo2-lipidA (glucosediamine); Phosphatidylglycerol (ditetradec-7-enoyl, n-C14:1); Cardiolipin (tetratetradec-7-enoyl, n-C14:1); Phosphatidylserine (ditetradecanoyl, n-C14:0); Phosphatidylserine (dioctadecanoyl, n-C18:0); Phosphatidylglycerophosphate (dioctadec-11-enoyl, n-C18:1); 1,2-ditetradec-7-enoyl-sn-glycerol 3-phosphate; Phosphatidylserine (didodecanoyl, n-C12:0); Phosphatidylserine (dihexadecanoyl, n-C16:0); 1,2-ditetradecanoyl-sn-glycerol 3-phosphate; 1,2-dihexadecanoyl-sn-glycerol 3-phosphate; Phosphatidylserine (ditetradec-7-enoyl, n-C14:1); Phosphatidylserine (dihexadec-9-enoyl, n-C16:1); Phosphatidylethanolamine (ditetradecanoyl, n-C14:0); Phosphatidylethanolamine (dihexadecanoyl, n-C16:0); Protein disulfide isomerase II (oxidized); Protein disulfide isomerase II (reduced); Phosphatidylglycerol (dihexadecanoyl, n-C16:0); Phosphatidylethanolamine (dihexadec-9enoyl, n-C16:1); Plastocyanin(Cu+); Plastocyanin(Cu2+); Periplasmic disulfide isomerase/thiol-disulphide oxidase (oxidized); Periplasmic disulfide isomerase/thiol-disulphide oxidase (reduced); Phosphatidylglycerophosphate (didodecanoyl, n-C12:0); Phosphatidylglycerol (didodecanoyl, n-C12:0); Phosphatidylglycerophosphate (ditetradec-7-enoyl, n-C14:1); Phosphatidylglycerol (ditetradecanoyl, n-C14:0); Phosphatidylglycerol (dioctadec-11-enoyl, n-C18:1); Phosphatidylglycerophosphate (dihexadec-9-enoyl, n-C16:1); Phosphatidylglycerophosphate (dioctadecanoyl, n-C18:0); 1,2-didodecanoyl-sn-glycerol 3-phosphate; 1,2-dioctadecanoyl-sn-glycerol 3-phosphate; 1,2-dioctadec-11-enoyl-sn-glycerol 3-phosphate; Phosphatidylserine (dioctadec-11-enoyl, n-C18:1); Phosphatidylglycerophosphate (dihexadecanoyl, n-C16:0); Phosphatidylethanolamine (didodecanoyl, n-C12:0); Phosphatidylethanolamine (dioctadecanoyl, n-C18:0); Phosphatidylethanolamine (dioctadec-11-enoyl, n-C18:1); Phosphatidylglycerol (dioctadecanoyl, n-C18:0); Phosphatidylglycerophosphate (ditetradecanoyl, n-C14:0); 1,2-dihexadec-9-enoyl-sn-glycerol 3-phosphate; Phosphatidylethanolamine (ditetradec-7-enoyl, n-C14:1); Phosphatidylglycerol (dihexadec-9-enoyl, n-C16:1); protein; Phenylalanyl-Tyrosinyl-Lysine; Arginyl-Arginyl-Lysine; Methionyl-Histidyl-Lysine; Lysyl-Lysyl-Lysine; Tryptophanyl-Histidyl-Methionine; Histidyl-Histidyl-Lysine; Arginyl-Phenylalanine-Arginine.